Lactobacillus backii strain L101 (Tjmoutinho/Lactobacillus): Valine, leucine and isoleucine degradation
Organism: Loigolactobacillus backii
3 reactions and 1 gene.
The model file names no subsystems; reactions are grouped by the subsystem or pathway that their identifiers have in BiGG, VMH, KEGG or MetaCyc, so a group may be only a fragment of its pathway.

- 2-Oxoglutarate + L-Isoleucine ⇌ L-Glutamate + 3MOP in the cytosol. L-Isoleucine:2-oxoglutarate aminotransferase (EC 2.6.1.42), encoded by 375175__SBML_DOTUSBML_DOT__peg_._1053.
- 2-Oxoglutarate + L-Valine ⇌ L-Glutamate + 3-Methyl-2-oxobutanoate in the cytosol. L-Valine:2-oxoglutarate aminotransferase (EC 2.6.1.42, 2.6.1.6), encoded by 375175__SBML_DOTUSBML_DOT__peg_._1053.
- 2-Oxoglutarate + L-Leucine ⇌ L-Glutamate + 4MOP in the cytosol. L-Leucine:2-oxoglutarate aminotransferase (EC 2.6.1.42, 2.6.1.6, 2.6.1.67), encoded by 375175__SBML_DOTUSBML_DOT__peg_._1053.